One subsystem of ecModel_batch (SysBioChalmers/EnzymeConstrained_humanModels), a genome-scale metabolic model of Homo sapiens: 18 reactions and 19 genes.
The model file names no subsystems; reactions are grouped by the subsystem or pathway that their identifiers have in BiGG, VMH, KEGG or MetaCyc, so a group may be only a fragment of its pathway.

- 0.0001 (10Z)-heptadecenoyl-CoA + 0.0001 (11Z)-docosenoyl-CoA + 0.0001 (11Z)-eicosenoyl-CoA + 0.0001 (11Z,14Z)-eicosadienoyl-CoA + 0.0001 (11Z,14Z,17Z)-eicosatrienoyl-CoA + 0.0001 (13Z)-docosenoyl-CoA + 0.0001 (13Z)-eicosenoyl-CoA + 0.0001 (13Z)-octadecenoyl-CoA + 0.0001 (13Z,16Z)-docosadienoyl-CoA + 0.0001 (15Z)-tetracosenoyl-CoA + 0.0008 (4Z,7Z,10Z,13Z,16Z)-docosapentaenoyl-CoA + 0.0268 (4Z,7Z,10Z,13Z,16Z,19Z)-docosahexaenoyl-CoA + 0.0001 (5Z,8Z,11Z)-eicosatrienoyl-CoA + 0.0068 (5Z,8Z,11Z,14Z,17Z)-eicosapentaenoyl-CoA + 0.0001 (6Z,9Z)-octadecadienoyl-CoA + 0.0024 (6Z,9Z,12Z,15Z)-octadecatetraenoyl-CoA + 0.0001 (6Z,9Z,12Z,15Z,18Z)-tetracosapentaenoyl-CoA + 0.0001 (6Z,9Z,12Z,15Z,18Z,21Z)-tetracosahexaenoyl-CoA + 0.0001 (7Z)-octadecenoyl-CoA + 0.0001 (7Z)-tetradecenoyl-CoA + 0.0008 (7Z,10Z,13Z,16Z)-docosatetraenoyl-CoA + 0.0053 (7Z,10Z,13Z,16Z,19Z)-docosapentaenoyl-CoA + 0.0001 (8Z,11Z)-eicosadienoyl-CoA + 0.0001 (8Z,11Z,14Z,17Z)-eicosatetraenoyl-CoA + 0.0001 (9E)-octadecenoyl-CoA + 0.0001 (9E)-tetradecenoyl-CoA + 0.0001 (9Z,12Z,15Z,18Z)-tetracosatetraenoyl-CoA + 0.0001 (9Z,12Z,15Z,18Z,21Z)-tetracosapentaenoyl-CoA + 0.0001 10,13,16,19-docosatetraenoyl-CoA + 0.0001 10,13,16-docosatrienoyl-CoA + 0.0001 12,15,18,21-tetracosatetraenoyl-CoA + 0.0001 13,16,19-docosatrienoyl-CoA + 0.0001 5-tetradecenoyl-CoA + 0.0288 7-hexadecenoyl-CoA + 0.0001 9-eicosenoyl-CoA + 0.0001 9-heptadecenoyl-CoA + 0.0544 arachidonyl-CoA + 0.0241 cis-vaccenoyl-CoA + 0.0091 dihomo-gamma-linolenoyl-CoA + 0.0001 docosanoyl-CoA + 0.0001 eicosanoyl-CoA + 0.0048 gamma-linolenoyl-CoA + 0.0001 heneicosanoyl-CoA + 0.0001 heptadecanoyl-CoA + 0.0001 hexacosanoyl-CoA + 0.0001 hexacosenoyl-CoA + 0.0001 lauroyl-CoA + 0.0031 linolenoyl-CoA + 0.16 linoleoyl-CoA + 0.0174 myristoyl-CoA + 0.0001 nonadecanoyl-CoA + 0.2632 oleoyl-CoA + 0.0001 palmitoleoyl-CoA + 0.27 palmitoyl-CoA + 0.0001 pentadecanoyl-CoA + 0.118 stearoyl-CoA + 0.0001 tetracosanoyl-CoA + 0.0001 tricosanoyl-CoA + 0.0001 tridecanoyl-CoA => acyl-CoA-CL pool in the cytosol. HMR_0545, encoded by MGLL or ABHD12 or ABHD6.
- 0.0001 (10Z)-heptadecenoyl-CoA + 0.0001 (11Z)-docosenoyl-CoA + 0.0001 (11Z)-eicosenoyl-CoA + 0.0001 (11Z,14Z)-eicosadienoyl-CoA + 0.0001 (11Z,14Z,17Z)-eicosatrienoyl-CoA + 0.0001 (13Z)-docosenoyl-CoA + 0.0001 (13Z)-eicosenoyl-CoA + 0.0001 (13Z)-octadecenoyl-CoA + 0.0001 (13Z,16Z)-docosadienoyl-CoA + 0.0001 (15Z)-tetracosenoyl-CoA + 0.0016 (4Z,7Z,10Z,13Z,16Z)-docosapentaenoyl-CoA + 0.0081 (4Z,7Z,10Z,13Z,16Z,19Z)-docosahexaenoyl-CoA + 0.0001 (5Z,8Z,11Z)-eicosatrienoyl-CoA + 0.0003 (5Z,8Z,11Z,14Z,17Z)-eicosapentaenoyl-CoA + 0.0001 (6Z,9Z)-octadecadienoyl-CoA + 0.0025 (6Z,9Z,12Z,15Z)-octadecatetraenoyl-CoA + 0.0001 (6Z,9Z,12Z,15Z,18Z)-tetracosapentaenoyl-CoA + 0.0001 (6Z,9Z,12Z,15Z,18Z,21Z)-tetracosahexaenoyl-CoA + 0.0001 (7Z)-octadecenoyl-CoA + 0.0001 (7Z)-tetradecenoyl-CoA + 0.0032 (7Z,10Z,13Z,16Z)-docosatetraenoyl-CoA + 0.0018 (7Z,10Z,13Z,16Z,19Z)-docosapentaenoyl-CoA + 0.0001 (8Z,11Z)-eicosadienoyl-CoA + 0.0001 (8Z,11Z,14Z,17Z)-eicosatetraenoyl-CoA + 0.0001 (9E)-octadecenoyl-CoA + 0.0001 (9E)-tetradecenoyl-CoA + 0.0001 (9Z,12Z,15Z,18Z)-tetracosatetraenoyl-CoA + 0.0001 (9Z,12Z,15Z,18Z,21Z)-tetracosapentaenoyl-CoA + 0.0001 10,13,16,19-docosatetraenoyl-CoA + 0.0001 10,13,16-docosatrienoyl-CoA + 0.0001 12,15,18,21-tetracosatetraenoyl-CoA + 0.0001 13,16,19-docosatrienoyl-CoA + 0.0001 5-tetradecenoyl-CoA + 0.0229 7-hexadecenoyl-CoA + 0.0001 9-eicosenoyl-CoA + 0.0001 9-heptadecenoyl-CoA + 0.0521 arachidonyl-CoA + 0.0217 cis-vaccenoyl-CoA + 0.0023 dihomo-gamma-linolenoyl-CoA + 0.0001 docosanoyl-CoA + 0.0001 eicosanoyl-CoA + 0.003 gamma-linolenoyl-CoA + 0.0001 heneicosanoyl-CoA + 0.0001 heptadecanoyl-CoA + 0.0001 hexacosanoyl-CoA + 0.0001 hexacosenoyl-CoA + 0.0001 lauroyl-CoA + 0.0119 linolenoyl-CoA + 0.281 linoleoyl-CoA + 0.0024 myristoyl-CoA + 0.0001 nonadecanoyl-CoA + 0.4226 oleoyl-CoA + 0.0001 palmitoleoyl-CoA + 0.12 palmitoyl-CoA + 0.0001 pentadecanoyl-CoA + 0.0384 stearoyl-CoA + 0.0001 tetracosanoyl-CoA + 0.0001 tricosanoyl-CoA + 0.0001 tridecanoyl-CoA => acyl-CoA-LD-TG2 pool in the cytosol. HMR_0546, no gene assigned.
- 0.0001 (10Z)-heptadecenoyl-CoA + 0.0001 (11Z)-docosenoyl-CoA + 0.0001 (11Z)-eicosenoyl-CoA + 0.0001 (11Z,14Z)-eicosadienoyl-CoA + 0.0001 (11Z,14Z,17Z)-eicosatrienoyl-CoA + 0.0001 (13Z)-docosenoyl-CoA + 0.0001 (13Z)-eicosenoyl-CoA + 0.0001 (13Z)-octadecenoyl-CoA + 0.0001 (13Z,16Z)-docosadienoyl-CoA + 0.0001 (15Z)-tetracosenoyl-CoA + 0.0011 (4Z,7Z,10Z,13Z,16Z)-docosapentaenoyl-CoA + 0.0221 (4Z,7Z,10Z,13Z,16Z,19Z)-docosahexaenoyl-CoA + 0.0001 (5Z,8Z,11Z)-eicosatrienoyl-CoA + 0.0035 (5Z,8Z,11Z,14Z,17Z)-eicosapentaenoyl-CoA + 0.0001 (6Z,9Z)-octadecadienoyl-CoA + 0.0026 (6Z,9Z,12Z,15Z)-octadecatetraenoyl-CoA + 0.0001 (6Z,9Z,12Z,15Z,18Z)-tetracosapentaenoyl-CoA + 0.0001 (6Z,9Z,12Z,15Z,18Z,21Z)-tetracosahexaenoyl-CoA + 0.0001 (7Z)-octadecenoyl-CoA + 0.0001 (7Z)-tetradecenoyl-CoA + 0.0022 (7Z,10Z,13Z,16Z)-docosatetraenoyl-CoA + 0.0038 (7Z,10Z,13Z,16Z,19Z)-docosapentaenoyl-CoA + 0.0001 (8Z,11Z)-eicosadienoyl-CoA + 0.0001 (8Z,11Z,14Z,17Z)-eicosatetraenoyl-CoA + 0.0001 (9E)-octadecenoyl-CoA + 0.0001 (9E)-tetradecenoyl-CoA + 0.0001 (9Z,12Z,15Z,18Z)-tetracosatetraenoyl-CoA + 0.0001 (9Z,12Z,15Z,18Z,21Z)-tetracosapentaenoyl-CoA + 0.0001 10,13,16,19-docosatetraenoyl-CoA + 0.0001 10,13,16-docosatrienoyl-CoA + 0.0001 12,15,18,21-tetracosatetraenoyl-CoA + 0.0001 13,16,19-docosatrienoyl-CoA + 0.0001 5-tetradecenoyl-CoA + 0.014 7-hexadecenoyl-CoA + 0.0001 9-eicosenoyl-CoA + 0.0001 9-heptadecenoyl-CoA + 0.0264 arachidonyl-CoA + 0.0194 cis-vaccenoyl-CoA + 0.0141 dihomo-gamma-linolenoyl-CoA + 0.0001 docosanoyl-CoA + 0.0001 eicosanoyl-CoA + 0.0081 gamma-linolenoyl-CoA + 0.0001 heneicosanoyl-CoA + 0.0001 heptadecanoyl-CoA + 0.0001 hexacosanoyl-CoA + 0.0001 hexacosenoyl-CoA + 0.0001 lauroyl-CoA + 0.0023 linolenoyl-CoA + 0.278 linoleoyl-CoA + 0.003 myristoyl-CoA + 0.0001 nonadecanoyl-CoA + 0.4519 oleoyl-CoA + 0.0001 palmitoleoyl-CoA + 0.0849 palmitoyl-CoA + 0.0001 pentadecanoyl-CoA + 0.0584 stearoyl-CoA + 0.0001 tetracosanoyl-CoA + 0.0001 tricosanoyl-CoA + 0.0001 tridecanoyl-CoA => acyl-CoA-LD-TG3 pool in the cytosol. HMR_0547, no gene assigned.
- 0.0005 (10Z)-heptadecenoyl-CoA + 0.0005 (11Z)-docosenoyl-CoA + 0.0005 (11Z)-eicosenoyl-CoA + 0.0005 (11Z,14Z)-eicosadienoyl-CoA + 0.0005 (11Z,14Z,17Z)-eicosatrienoyl-CoA + 0.0005 (13Z)-docosenoyl-CoA + 0.0005 (13Z)-eicosenoyl-CoA + 0.0005 (13Z)-octadecenoyl-CoA + 0.0005 (13Z,16Z)-docosadienoyl-CoA + 0.0005 (15Z)-tetracosenoyl-CoA + 0.0039 (4Z,7Z,10Z,13Z,16Z)-docosapentaenoyl-CoA + 0.0252 (4Z,7Z,10Z,13Z,16Z,19Z)-docosahexaenoyl-CoA + 0.0005 (5Z,8Z,11Z)-eicosatrienoyl-CoA + 0.0109 (5Z,8Z,11Z,14Z,17Z)-eicosapentaenoyl-CoA + 0.0005 (6Z,9Z)-octadecadienoyl-CoA + 0.0026 (6Z,9Z,12Z,15Z)-octadecatetraenoyl-CoA + 0.0005 (6Z,9Z,12Z,15Z,18Z)-tetracosapentaenoyl-CoA + 0.0005 (6Z,9Z,12Z,15Z,18Z,21Z)-tetracosahexaenoyl-CoA + 0.0005 (7Z)-octadecenoyl-CoA + 0.0005 (7Z)-tetradecenoyl-CoA + 0.0011 (7Z,10Z,13Z,16Z)-docosatetraenoyl-CoA + 0.0056 (7Z,10Z,13Z,16Z,19Z)-docosapentaenoyl-CoA + 0.0005 (8Z,11Z)-eicosadienoyl-CoA + 0.0178 (8Z,11Z,14Z,17Z)-eicosatetraenoyl-CoA + 0.0005 (9E)-octadecenoyl-CoA + 0.0005 (9E)-tetradecenoyl-CoA + 0.0005 (9Z,12Z,15Z,18Z)-tetracosatetraenoyl-CoA + 0.0005 (9Z,12Z,15Z,18Z,21Z)-tetracosapentaenoyl-CoA + 0.0005 10,13,16,19-docosatetraenoyl-CoA + 0.0005 10,13,16-docosatrienoyl-CoA + 0.0005 12,15,18,21-tetracosatetraenoyl-CoA + 0.0005 13,16,19-docosatrienoyl-CoA + 0.0005 5-tetradecenoyl-CoA + 0.0105 7-hexadecenoyl-CoA + 0.0005 9-eicosenoyl-CoA + 0.0005 9-heptadecenoyl-CoA + 0.0709 arachidonyl-CoA + 0.0271 cis-vaccenoyl-CoA + 0.0228 dihomo-gamma-linolenoyl-CoA + 0.0005 docosanoyl-CoA + 0.0005 eicosanoyl-CoA + 0.0036 gamma-linolenoyl-CoA + 0.0005 heneicosanoyl-CoA + 0.0005 heptadecanoyl-CoA + 0.0005 hexacosanoyl-CoA + 0.0005 hexacosenoyl-CoA + 0.0005 lauroyl-CoA + 0.0047 linolenoyl-CoA + 0.2479 linoleoyl-CoA + 0.0054 myristoyl-CoA + 0.0005 nonadecanoyl-CoA + 0.1143 oleoyl-CoA + 0.0005 palmitoleoyl-CoA + 0.2781 palmitoyl-CoA + 0.0005 pentadecanoyl-CoA + 0.1271 stearoyl-CoA + 0.0005 tetracosanoyl-CoA + 0.0005 tricosanoyl-CoA + 0.0005 tridecanoyl-CoA => acyl-CoA-LD-PC pool in the cytosol. HMR_0548, no gene assigned.
- 0.0005 (10Z)-heptadecenoyl-CoA + 0.0005 (11Z)-docosenoyl-CoA + 0.0005 (11Z)-eicosenoyl-CoA + 0.0005 (11Z,14Z)-eicosadienoyl-CoA + 0.0005 (11Z,14Z,17Z)-eicosatrienoyl-CoA + 0.0005 (13Z)-docosenoyl-CoA + 0.0005 (13Z)-eicosenoyl-CoA + 0.0005 (13Z)-octadecenoyl-CoA + 0.0005 (13Z,16Z)-docosadienoyl-CoA + 0.0005 (15Z)-tetracosenoyl-CoA + 0.0052 (4Z,7Z,10Z,13Z,16Z)-docosapentaenoyl-CoA + 0.0459 (4Z,7Z,10Z,13Z,16Z,19Z)-docosahexaenoyl-CoA + 0.0005 (5Z,8Z,11Z)-eicosatrienoyl-CoA + 0.0221 (5Z,8Z,11Z,14Z,17Z)-eicosapentaenoyl-CoA + 0.0005 (6Z,9Z)-octadecadienoyl-CoA + 0.0025 (6Z,9Z,12Z,15Z)-octadecatetraenoyl-CoA + 0.0005 (6Z,9Z,12Z,15Z,18Z)-tetracosapentaenoyl-CoA + 0.0005 (6Z,9Z,12Z,15Z,18Z,21Z)-tetracosahexaenoyl-CoA + 0.0005 (7Z)-octadecenoyl-CoA + 0.0005 (7Z)-tetradecenoyl-CoA + 0.0007 (7Z,10Z,13Z,16Z)-docosatetraenoyl-CoA + 0.0067 (7Z,10Z,13Z,16Z,19Z)-docosapentaenoyl-CoA + 0.0005 (8Z,11Z)-eicosadienoyl-CoA + 0.0163 (8Z,11Z,14Z,17Z)-eicosatetraenoyl-CoA + 0.0005 (9E)-octadecenoyl-CoA + 0.0005 (9E)-tetradecenoyl-CoA + 0.0005 (9Z,12Z,15Z,18Z)-tetracosatetraenoyl-CoA + 0.0005 (9Z,12Z,15Z,18Z,21Z)-tetracosapentaenoyl-CoA + 0.0005 10,13,16,19-docosatetraenoyl-CoA + 0.0005 10,13,16-docosatrienoyl-CoA + 0.0005 12,15,18,21-tetracosatetraenoyl-CoA + 0.0005 13,16,19-docosatrienoyl-CoA + 0.0005 5-tetradecenoyl-CoA + 0.0327 7-hexadecenoyl-CoA + 0.0005 9-eicosenoyl-CoA + 0.0005 9-heptadecenoyl-CoA + 0.2125 arachidonyl-CoA + 0.0285 cis-vaccenoyl-CoA + 0.0411 dihomo-gamma-linolenoyl-CoA + 0.0005 docosanoyl-CoA + 0.0005 eicosanoyl-CoA + 0.0011 gamma-linolenoyl-CoA + 0.0005 heneicosanoyl-CoA + 0.0005 heptadecanoyl-CoA + 0.0005 hexacosanoyl-CoA + 0.0005 hexacosenoyl-CoA + 0.0005 lauroyl-CoA + 0.0166 linolenoyl-CoA + 0.1312 linoleoyl-CoA + 0.0319 myristoyl-CoA + 0.0005 nonadecanoyl-CoA + 0.0619 oleoyl-CoA + 0.0005 palmitoleoyl-CoA + 0.1243 palmitoyl-CoA + 0.0005 pentadecanoyl-CoA + 0.1983 stearoyl-CoA + 0.0005 tetracosanoyl-CoA + 0.0005 tricosanoyl-CoA + 0.0005 tridecanoyl-CoA => acyl-CoA-LD-PE pool in the cytosol. HMR_0549, no gene assigned.
- 0.0005 (10Z)-heptadecenoyl-CoA + 0.0005 (11Z)-docosenoyl-CoA + 0.0005 (11Z)-eicosenoyl-CoA + 0.0005 (11Z,14Z)-eicosadienoyl-CoA + 0.0005 (11Z,14Z,17Z)-eicosatrienoyl-CoA + 0.0005 (13Z)-docosenoyl-CoA + 0.0005 (13Z)-eicosenoyl-CoA + 0.0005 (13Z)-octadecenoyl-CoA + 0.0005 (13Z,16Z)-docosadienoyl-CoA + 0.0005 (15Z)-tetracosenoyl-CoA + 0.0055 (4Z,7Z,10Z,13Z,16Z)-docosapentaenoyl-CoA + 0.0931 (4Z,7Z,10Z,13Z,16Z,19Z)-docosahexaenoyl-CoA + 0.0005 (5Z,8Z,11Z)-eicosatrienoyl-CoA + 0.0286 (5Z,8Z,11Z,14Z,17Z)-eicosapentaenoyl-CoA + 0.0005 (6Z,9Z)-octadecadienoyl-CoA + 0.0025 (6Z,9Z,12Z,15Z)-octadecatetraenoyl-CoA + 0.0005 (6Z,9Z,12Z,15Z,18Z)-tetracosapentaenoyl-CoA + 0.0005 (6Z,9Z,12Z,15Z,18Z,21Z)-tetracosahexaenoyl-CoA + 0.0005 (7Z)-octadecenoyl-CoA + 0.0005 (7Z)-tetradecenoyl-CoA + 0.0043 (7Z,10Z,13Z,16Z)-docosatetraenoyl-CoA + 0.0329 (7Z,10Z,13Z,16Z,19Z)-docosapentaenoyl-CoA + 0.0005 (8Z,11Z)-eicosadienoyl-CoA + 0.0174 (8Z,11Z,14Z,17Z)-eicosatetraenoyl-CoA + 0.0005 (9E)-octadecenoyl-CoA + 0.0005 (9E)-tetradecenoyl-CoA + 0.0005 (9Z,12Z,15Z,18Z)-tetracosatetraenoyl-CoA + 0.0005 (9Z,12Z,15Z,18Z,21Z)-tetracosapentaenoyl-CoA + 0.0005 10,13,16,19-docosatetraenoyl-CoA + 0.0005 10,13,16-docosatrienoyl-CoA + 0.0005 12,15,18,21-tetracosatetraenoyl-CoA + 0.0005 13,16,19-docosatrienoyl-CoA + 0.0005 5-tetradecenoyl-CoA + 0.0058 7-hexadecenoyl-CoA + 0.0005 9-eicosenoyl-CoA + 0.0005 9-heptadecenoyl-CoA + 0.2005 arachidonyl-CoA + 0.0131 cis-vaccenoyl-CoA + 0.0089 dihomo-gamma-linolenoyl-CoA + 0.0005 docosanoyl-CoA + 0.0005 eicosanoyl-CoA + 0.0011 gamma-linolenoyl-CoA + 0.0005 heneicosanoyl-CoA + 0.0005 heptadecanoyl-CoA + 0.0005 hexacosanoyl-CoA + 0.0005 hexacosenoyl-CoA + 0.0005 lauroyl-CoA + 0.0035 linolenoyl-CoA + 0.0177 linoleoyl-CoA + 0.0055 myristoyl-CoA + 0.0005 nonadecanoyl-CoA + 0.0323 oleoyl-CoA + 0.0005 palmitoleoyl-CoA + 0.0337 palmitoyl-CoA + 0.0005 pentadecanoyl-CoA + 0.4731 stearoyl-CoA + 0.0005 tetracosanoyl-CoA + 0.0005 tricosanoyl-CoA + 0.0005 tridecanoyl-CoA => acyl-CoA-LD-PS pool in the cytosol. HMR_0550, no gene assigned.
- 0.0005 (10Z)-heptadecenoyl-CoA + 0.0005 (11Z)-docosenoyl-CoA + 0.0005 (11Z)-eicosenoyl-CoA + 0.0005 (11Z,14Z)-eicosadienoyl-CoA + 0.0005 (11Z,14Z,17Z)-eicosatrienoyl-CoA + 0.0005 (13Z)-docosenoyl-CoA + 0.0005 (13Z)-eicosenoyl-CoA + 0.0005 (13Z)-octadecenoyl-CoA + 0.0005 (13Z,16Z)-docosadienoyl-CoA + 0.0005 (15Z)-tetracosenoyl-CoA + 0.0124 (4Z,7Z,10Z,13Z,16Z)-docosapentaenoyl-CoA + 0.0269 (4Z,7Z,10Z,13Z,16Z,19Z)-docosahexaenoyl-CoA + 0.0005 (5Z,8Z,11Z)-eicosatrienoyl-CoA + 0.0043 (5Z,8Z,11Z,14Z,17Z)-eicosapentaenoyl-CoA + 0.0005 (6Z,9Z)-octadecadienoyl-CoA + 0.0027 (6Z,9Z,12Z,15Z)-octadecatetraenoyl-CoA + 0.0005 (6Z,9Z,12Z,15Z,18Z)-tetracosapentaenoyl-CoA + 0.0005 (6Z,9Z,12Z,15Z,18Z,21Z)-tetracosahexaenoyl-CoA + 0.0005 (7Z)-octadecenoyl-CoA + 0.0005 (7Z)-tetradecenoyl-CoA + 0.0031 (7Z,10Z,13Z,16Z)-docosatetraenoyl-CoA + 0.0101 (7Z,10Z,13Z,16Z,19Z)-docosapentaenoyl-CoA + 0.0005 (8Z,11Z)-eicosadienoyl-CoA + 0.0179 (8Z,11Z,14Z,17Z)-eicosatetraenoyl-CoA + 0.0005 (9E)-octadecenoyl-CoA + 0.0005 (9E)-tetradecenoyl-CoA + 0.0005 (9Z,12Z,15Z,18Z)-tetracosatetraenoyl-CoA + 0.0005 (9Z,12Z,15Z,18Z,21Z)-tetracosapentaenoyl-CoA + 0.0005 10,13,16,19-docosatetraenoyl-CoA + 0.0005 10,13,16-docosatrienoyl-CoA + 0.0005 12,15,18,21-tetracosatetraenoyl-CoA + 0.0005 13,16,19-docosatrienoyl-CoA + 0.0005 5-tetradecenoyl-CoA + 0.0053 7-hexadecenoyl-CoA + 0.0005 9-eicosenoyl-CoA + 0.0005 9-heptadecenoyl-CoA + 0.2118 arachidonyl-CoA + 0.0266 cis-vaccenoyl-CoA + 0.0228 dihomo-gamma-linolenoyl-CoA + 0.0005 docosanoyl-CoA + 0.0005 eicosanoyl-CoA + 0.0012 gamma-linolenoyl-CoA + 0.0005 heneicosanoyl-CoA + 0.0005 heptadecanoyl-CoA + 0.0005 hexacosanoyl-CoA + 0.0005 hexacosenoyl-CoA + 0.0005 lauroyl-CoA + 0.0019 linolenoyl-CoA + 0.0678 linoleoyl-CoA + 0.0056 myristoyl-CoA + 0.0005 nonadecanoyl-CoA + 0.136 oleoyl-CoA + 0.0005 palmitoleoyl-CoA + 0.0678 palmitoyl-CoA + 0.0005 pentadecanoyl-CoA + 0.3553 stearoyl-CoA + 0.0005 tetracosanoyl-CoA + 0.0005 tricosanoyl-CoA + 0.0005 tridecanoyl-CoA => acyl-CoA-LD-PI pool in the cytosol. HMR_0551, no gene assigned.
- 0.0001 (10Z)-heptadecenoyl-CoA + 0.0001 (11Z)-docosenoyl-CoA + 0.0001 (11Z)-eicosenoyl-CoA + 0.0001 (11Z,14Z)-eicosadienoyl-CoA + 0.0001 (11Z,14Z,17Z)-eicosatrienoyl-CoA + 0.0001 (13Z)-docosenoyl-CoA + 0.0001 (13Z)-eicosenoyl-CoA + 0.0001 (13Z)-octadecenoyl-CoA + 0.0001 (13Z,16Z)-docosadienoyl-CoA + 0.0001 (15Z)-tetracosenoyl-CoA + 0.0016 (4Z,7Z,10Z,13Z,16Z)-docosapentaenoyl-CoA + 0.0081 (4Z,7Z,10Z,13Z,16Z,19Z)-docosahexaenoyl-CoA + 0.0001 (5Z,8Z,11Z)-eicosatrienoyl-CoA + 0.0003 (5Z,8Z,11Z,14Z,17Z)-eicosapentaenoyl-CoA + 0.0001 (6Z,9Z)-octadecadienoyl-CoA + 0.0025 (6Z,9Z,12Z,15Z)-octadecatetraenoyl-CoA + 0.0001 (6Z,9Z,12Z,15Z,18Z)-tetracosapentaenoyl-CoA + 0.0001 (6Z,9Z,12Z,15Z,18Z,21Z)-tetracosahexaenoyl-CoA + 0.0001 (7Z)-octadecenoyl-CoA + 0.0001 (7Z)-tetradecenoyl-CoA + 0.0032 (7Z,10Z,13Z,16Z)-docosatetraenoyl-CoA + 0.0018 (7Z,10Z,13Z,16Z,19Z)-docosapentaenoyl-CoA + 0.0001 (8Z,11Z)-eicosadienoyl-CoA + 0.0001 (8Z,11Z,14Z,17Z)-eicosatetraenoyl-CoA + 0.0001 (9E)-octadecenoyl-CoA + 0.0001 (9E)-tetradecenoyl-CoA + 0.0001 (9Z,12Z,15Z,18Z)-tetracosatetraenoyl-CoA + 0.0001 (9Z,12Z,15Z,18Z,21Z)-tetracosapentaenoyl-CoA + 0.0001 10,13,16,19-docosatetraenoyl-CoA + 0.0001 10,13,16-docosatrienoyl-CoA + 0.0001 12,15,18,21-tetracosatetraenoyl-CoA + 0.0001 13,16,19-docosatrienoyl-CoA + 0.0001 5-tetradecenoyl-CoA + 0.0229 7-hexadecenoyl-CoA + 0.0001 9-eicosenoyl-CoA + 0.0001 9-heptadecenoyl-CoA + 0.0521 arachidonyl-CoA + 0.0217 cis-vaccenoyl-CoA + 0.0023 dihomo-gamma-linolenoyl-CoA + 0.0001 docosanoyl-CoA + 0.0001 eicosanoyl-CoA + 0.003 gamma-linolenoyl-CoA + 0.0001 heneicosanoyl-CoA + 0.0001 heptadecanoyl-CoA + 0.0001 hexacosanoyl-CoA + 0.0001 hexacosenoyl-CoA + 0.0001 lauroyl-CoA + 0.0119 linolenoyl-CoA + 0.281 linoleoyl-CoA + 0.0024 myristoyl-CoA + 0.0001 nonadecanoyl-CoA + 0.4226 oleoyl-CoA + 0.0001 palmitoleoyl-CoA + 0.12 palmitoyl-CoA + 0.0001 pentadecanoyl-CoA + 0.0384 stearoyl-CoA + 0.0001 tetracosanoyl-CoA + 0.0001 tricosanoyl-CoA + 0.0001 tridecanoyl-CoA => acyl-CoA-bile-PC pool in the cytosol. HMR_0553, no gene assigned.
- 0.002 1-acylglycerol-3P-10,13,16,19-doco + 0.002 1-acylglycerol-3P-10,13,16-docosa + 0.002 1-acylglycerol-3P-10-heptade + 0.002 1-acylglycerol-3P-11,14,17-eico + 0.002 1-acylglycerol-3P-11,14-eicosa + 0.002 1-acylglycerol-3P-11-docose + 0.002 1-acylglycerol-3P-11-eico + 0.002 1-acylglycerol-3P-12,15,18,21-tetra + 0.002 1-acylglycerol-3P-13,16,19-doco + 0.002 1-acylglycerol-3P-13,16-docosa + 0.002 1-acylglycerol-3P-13-docose + 0.002 1-acylglycerol-3P-13-eicose + 0.002 1-acylglycerol-3P-13-octade + 0.002 1-acylglycerol-3P-15-tetra + 0.003 1-acylglycerol-3P-4,7,10,13,16,19-doco + 0.002 1-acylglycerol-3P-4,7,10,13,16-docosa + 0.0068 1-acylglycerol-3P-5,8,11,14,17-eico + 0.002 1-acylglycerol-3P-5,8,11-eico + 0.002 1-acylglycerol-3P-5-tetrade + 0.002 1-acylglycerol-3P-6,9,12,15,18,21-tetra + 0.002 1-acylglycerol-3P-6,9,12,15,18-tetraco + 0.002 1-acylglycerol-3P-6,9,12,15-octa + 0.002 1-acylglycerol-3P-6,9-octa + 0.002 1-acylglycerol-3P-7,10,13,16,19-docosa + 0.002 1-acylglycerol-3P-7,10,13,16-docosa + 0.0358 1-acylglycerol-3P-7-hexade + 0.002 1-acylglycerol-3P-7-octade + 0.002 1-acylglycerol-3P-7-tetrade + 0.002 1-acylglycerol-3P-8,11,14,17-eico + 0.002 1-acylglycerol-3P-8,11-eico + 0.002 1-acylglycerol-3P-9,12,15,18,21-tetra + 0.002 1-acylglycerol-3P-9,12,15,18-tetraco + 0.002 1-acylglycerol-3P-9-eicose + 0.002 1-acylglycerol-3P-9-heptade + 0.002 1-acylglycerol-3P-9-octade + 0.002 1-acylglycerol-3P-9-tetrade + 0.0136 1-acylglycerol-3P-arach + 0.0453 1-acylglycerol-3P-cis-vac + 0.002 1-acylglycerol-3P-dihomo-gamma + 0.002 1-acylglycerol-3P-docosa + 0.002 1-acylglycerol-3P-eico + 0.002 1-acylglycerol-3P-gamma-lin + 0.002 1-acylglycerol-3P-heneico + 0.002 1-acylglycerol-3P-heptade + 0.002 1-acylglycerol-3P-hexacosa + 0.002 1-acylglycerol-3P-hexecose + 0.002 1-acylglycerol-3P-laur + 0.025 1-acylglycerol-3P-lin + 0.0075 1-acylglycerol-3P-linolen + 0.011 1-acylglycerol-3P-myrist + 0.002 1-acylglycerol-3P-nanode + 0.061 1-acylglycerol-3P-ol + 0.557 1-acylglycerol-3P-palm + 0.002 1-acylglycerol-3P-palmn + 0.002 1-acylglycerol-3P-pentade + 0.138 1-acylglycerol-3P-stea + 0.002 1-acylglycerol-3P-tetraco + 0.002 1-acylglycerol-3P-trico + 0.002 1-acylglycerol-3P-tridec => 1-acylglycerol-3P-LD-SM pool in the cytosol. HMR_0560, no gene assigned.
- 0.0001 1-acylglycerol-3P-10,13,16,19-doco + 0.0001 1-acylglycerol-3P-10,13,16-docosa + 0.0001 1-acylglycerol-3P-10-heptade + 0.0001 1-acylglycerol-3P-11,14,17-eico + 0.0001 1-acylglycerol-3P-11,14-eicosa + 0.0001 1-acylglycerol-3P-11-docose + 0.0001 1-acylglycerol-3P-11-eico + 0.0001 1-acylglycerol-3P-12,15,18,21-tetra + 0.0001 1-acylglycerol-3P-13,16,19-doco + 0.0001 1-acylglycerol-3P-13,16-docosa + 0.0001 1-acylglycerol-3P-13-docose + 0.0001 1-acylglycerol-3P-13-eicose + 0.0001 1-acylglycerol-3P-13-octade + 0.0001 1-acylglycerol-3P-15-tetra + 0.0081 1-acylglycerol-3P-4,7,10,13,16,19-doco + 0.0016 1-acylglycerol-3P-4,7,10,13,16-docosa + 0.0003 1-acylglycerol-3P-5,8,11,14,17-eico + 0.0001 1-acylglycerol-3P-5,8,11-eico + 0.0001 1-acylglycerol-3P-5-tetrade + 0.0001 1-acylglycerol-3P-6,9,12,15,18,21-tetra + 0.0001 1-acylglycerol-3P-6,9,12,15,18-tetraco + 0.0025 1-acylglycerol-3P-6,9,12,15-octa + 0.0001 1-acylglycerol-3P-6,9-octa + 0.0018 1-acylglycerol-3P-7,10,13,16,19-docosa + 0.0032 1-acylglycerol-3P-7,10,13,16-docosa + 0.0229 1-acylglycerol-3P-7-hexade + 0.0001 1-acylglycerol-3P-7-octade + 0.0001 1-acylglycerol-3P-7-tetrade + 0.0001 1-acylglycerol-3P-8,11,14,17-eico + 0.0001 1-acylglycerol-3P-8,11-eico + 0.0001 1-acylglycerol-3P-9,12,15,18,21-tetra + 0.0001 1-acylglycerol-3P-9,12,15,18-tetraco + 0.0001 1-acylglycerol-3P-9-eicose + 0.0001 1-acylglycerol-3P-9-heptade + 0.0001 1-acylglycerol-3P-9-octade + 0.0001 1-acylglycerol-3P-9-tetrade + 0.0521 1-acylglycerol-3P-arach + 0.0217 1-acylglycerol-3P-cis-vac + 0.0023 1-acylglycerol-3P-dihomo-gamma + 0.0001 1-acylglycerol-3P-docosa + 0.0001 1-acylglycerol-3P-eico + 0.003 1-acylglycerol-3P-gamma-lin + 0.0001 1-acylglycerol-3P-heneico + 0.0001 1-acylglycerol-3P-heptade + 0.0001 1-acylglycerol-3P-hexacosa + 0.0001 1-acylglycerol-3P-hexecose + 0.0001 1-acylglycerol-3P-laur + 0.281 1-acylglycerol-3P-lin + 0.0119 1-acylglycerol-3P-linolen + 0.0024 1-acylglycerol-3P-myrist + 0.0001 1-acylglycerol-3P-nanode + 0.4226 1-acylglycerol-3P-ol + 0.12 1-acylglycerol-3P-palm + 0.0001 1-acylglycerol-3P-palmn + 0.0001 1-acylglycerol-3P-pentade + 0.0384 1-acylglycerol-3P-stea + 0.0001 1-acylglycerol-3P-tetraco + 0.0001 1-acylglycerol-3P-trico + 0.0001 1-acylglycerol-3P-tridec => 1-acylglycerol-3P-bile-PC pool in the cytosol. HMR_0561, no gene assigned.
- fatty acid-LD-PE pool => 0.0005 (10Z)-heptadecenoic acid + 0.0005 (11Z,14Z)-eicosadienoic acid + 0.0005 (11Z,14Z,17Z)-eicosatrienoic acid + 0.0005 (13Z)-eicosenoic acid + 0.0005 (13Z)-octadecenoic acid + 0.0005 (13Z,16Z)-docosadienoic acid + 0.0052 (4Z,7Z,10Z,13Z,16Z)-DPA + 0.0005 (6Z,9Z)-octadecadienoic acid + 0.0005 (6Z,9Z,12Z,15Z,18Z)-TPA + 0.0005 (6Z,9Z,12Z,15Z,18Z,21Z)-THA + 0.0005 (7Z)-octadecenoic acid + 0.0005 (7Z)-tetradecenoic acid + 0.0005 (9E)-tetradecenoic acid + 0.0005 (9Z,12Z,15Z,18Z)-TTA + 0.0005 (9Z,12Z,15Z,18Z,21Z)-TPA + 0.0005 10,13,16,19-docosatetraenoic acid + 0.0005 10,13,16-docosatriynoic acid + 0.0005 12,15,18,21-tetracosatetraenoic acid + 0.0005 13,16,19-docosatrienoic acid + 0.0005 7-palmitoleic acid + 0.0005 8,11-eicosadienoic acid + 0.0005 9-eicosenoic acid + 0.0005 9-heptadecylenic acid + 0.0007 adrenic acid + 0.2125 arachidonate + 0.0005 behenic acid + 0.0005 cerotic acid + 0.0005 cis-cetoleic acid + 0.0005 cis-erucic acid + 0.0005 cis-gondoic acid + 0.0285 cis-vaccenic acid + 0.0459 DHA + 0.0411 dihomo-gamma-linolenate + 0.0067 DPA + 0.0005 eicosanoate + 0.0005 elaidate + 0.0221 EPA + 0.0011 gamma-linolenate + 0.0005 henicosanoic acid + 0.0005 lauric acid + 0.0005 lignocerate + 0.1312 linoleate + 0.0166 linolenate + 0.0005 margaric acid + 0.0005 mead acid + 0.0319 myristic acid + 0.0005 nervonic acid + 0.0005 nonadecylic acid + 0.0619 oleate + 0.0163 omega-3-arachidonic acid + 0.1243 palmitate + 0.0327 palmitolate + 0.0005 pentadecylic acid + 0.0005 physeteric acid + 0.1983 stearate + 0.0025 stearidonic acid + 0.0005 tricosanoic acid + 0.0005 tridecylic acid + 0.0005 ximenic acid in the cytosol. HMR_0689, no gene assigned.
- LDL remnant => 25 2-lysolecithin pool + apoB100 + 110 CDP-diacylglycerol-LD-PI pool + 680 cholesterol + 1515 cholesterol-ester pool + 425 PC-LD pool + 30 PE-LD pool + 160 SM pool in the lysosome. HMR_5238, no gene assigned.
- chylomicron remnant [lysosome] => 2-lysolecithin pool [lysosome] + apoB48 [lysosome] + apoE [lysosome] + 2 cholesterol [lysosome] + 3 cholesterol-ester pool [lysosome] + PC-LD pool [lysosome] + PE-LD pool [lysosome] + PI pool [lysosome] + PS-LD pool [lysosome] + SM pool [cytosol] + 90 TAG-LD pool [lysosome]. HMR_5247, no gene assigned.
- 0.19 1,2-diacylglycerol-LD-TAG pool + 0.0014 1-acyl-PE pool + 0.0024 1-radyl-2-acyl-sn-glycero-3-phosphocholine + 0.0006 2-lysolecithin pool + 0.005 cholesterol + 0.34 cholesterol-ester pool + 0.005 fatty acid-LD-TG1 pool + 0.0008 O-1-alk-1-enyl-2-acyl-sn-glycero-3-phosphoethanolamine + 0.0092 PC-LD pool + 0.0034 PE-LD pool + 0.0016 PI pool + 0.0002 PS-LD pool + 0.0004 SM pool + 0.44 TAG-LD pool => lipid droplet in the cytosol. HMR_0031, encoded by PLIN3 or FITM1 or PLIN2 or PLIN1 or PLIN4 or BSCL2 or CIDEA or FITM2.
- lipid droplet => pmet_HMR_0032 in the cytosol. (arm), encoded by PRKACA or PRKACB or PRKACG or FABP4 or PPP1CA or PPP1CC or PPP1CB.
- 1-acylglycerol-VLDL pool + H2O => pmet_HMR_0010 in the cytosol. (arm), encoded by MGLL or ABHD12 or ABHD6.
- HDL + 5.76358e-07 prot_P06858 => 20 cholesterol + 160 cholesterol-ester pool + HDL remnant in the extracellular. (No1), encoded by LPL.
- LDL + 5.76358e-07 prot_P06858 => 680 cholesterol + 1515 cholesterol-ester pool + LDL remnant in the extracellular. (No1), encoded by LPL.

Subsystem: Pool reactions